gapfilled_cpd00264_c0 (C-CoMP-STC/GEM-mit1002): Glycerophospholipid metabolism
Organism: an organism or community that the file does not name
5 reactions and 3 genes.
The model file names no subsystems; reactions are grouped by the subsystem or pathway that their identifiers have in BiGG, VMH, KEGG or MetaCyc, so a group may be only a fragment of its pathway.

1. sn-Glycero-3-phosphocholine glycerophosphohydrolase (rxn00758_c0), EC 3.1.4.2, 3.1.4.46
   H2O + Glycerophosphocholine -> H+ + Glycerol-3-phosphate + Choline  (cytosol)
   Genes: 478

2. sn-Glycerol-3-phosphate:NADP+ 2-oxidoreductase (rxn00612_c0), EC 1.1.1.94
   NADP + Glycerol-3-phosphate <-> NADPH + H+ + Glycerone-phosphate  (cytosol)
   Genes: 471

3. sn-Glycerol-3-phosphate:NAD+ 2-oxidoreductase (rxn00611_c0), EC 1.1.1.8, 1.1.1.94
   NAD + Glycerol-3-phosphate <-> NADH + H+ + Glycerone-phosphate  (cytosol)
   Genes: 471

4. sn-Glycerol-3-phosphate:(acceptor) 2-oxidoreductase (rxn00616_c0), EC 1.1.5.3, 1.1.99.5
   FAD + H+ + Glycerol-3-phosphate <-> Glycerone-phosphate + FADH2  (cytosol)
   Genes: 193

5. sn-Glycero-3-phosphoethanolamine glycerophosphohydrolase (rxn01073_c0), EC 3.1.4.2, 3.1.4.46
   H2O + Glycerophosphoethanolamine -> H+ + Glycerol-3-phosphate + Aminoethanol  (cytosol)
   Genes: 478